EMBL GEMs Streptococcus dysgalactiae subsp equisimilis AC 2713: Membrane Metabolism
Organism: Streptococcus dysgalactiae subsp equisimilis AC 2713
9 reactions.
The model file names no subsystems; reactions are grouped by the subsystem or pathway that their identifiers have in BiGG, VMH, KEGG or MetaCyc, so a group may be only a fragment of its pathway.

1. FASm220
   3 H+ + (S)-Methylmalonyl-CoA + 2 NADPH + Arachidic acid → CO2 + CoA + H2O + 2 NADP+ + Methyl behenic acid  (cytosol)

2. FASm240
   3 H+ + (S)-Methylmalonyl-CoA + 2 NADPH + Methyl behenic acid → CO2 + CoA + H2O + 2 NADP+ + Dimethyl lignoceric acid  (cytosol)

3. FASm260
   3 H+ + (S)-Methylmalonyl-CoA + 2 NADPH + Dimethyl lignoceric acid → CO2 + CoA + H2O + 2 NADP+ + Tri-methyl hexacosanoate  (cytosol)

4. FASm280
   3 H+ + (S)-Methylmalonyl-CoA + 2 NADPH + Tri-methyl hexacosanoate → CO2 + CoA + H2O + 2 NADP+ + Tetra-methyl octacosanoate  (cytosol)

5. PDIMAS
   2 H+ + 2 Tetra-methyl octacosanoate + Phthiocerol A → 2 H2O + Phthiocerol dimycocerosate A (Mtb)  (cytosol)

6. PREPTHS
   14 H+ + 2 Malonyl-CoA + 2 (S)-Methylmalonyl-CoA + 10 NADPH + Eicosanoyl-ACP (n-C20:0) → 2 CO2 + 4 CoA + 5 H2O + 10 NADP+ + Phthiocerol precursor bound ACP  (cytosol)

7. PREPHACPH
   H2O + Phthiocerol precursor bound ACP → Acyl carrier protein + H+ + Phthiocerol precursor  (cytosol)

8. PHTHDLS
   H+ + Phthiocerol precursor → CO2 + Phthiodolone  (cytosol)

9. PHTHS
   S-Adenosyl-L-methionine + NADPH + Phthiodolone → S-Adenosyl-L-homocysteine + NADP+ + Phthiocerol A  (cytosol)